Arginine and proline metabolism in Fusobacterium hwasookii ChDC F174
Subsystem of 1307442.5 (emmamglass/PATHGENN), a genome-scale metabolic model of Fusobacterium hwasookii ChDC F174. It holds 21 reactions and 17 genes.
The model file names no subsystems; reactions are grouped by the subsystem or pathway that their identifiers have in BiGG, VMH, KEGG or MetaCyc, so a group may be only a fragment of its pathway.
Gene identifiers with a prefix, such as vei:Veis_0353, appear to be sequence matches in KEGG and can belong to other species.

1. 4-Guanidinobutanamide amidohydrolase, EC 3.5.1.4
   4-Guanidinobutanamide + H2O -> 4-Guanidinobutanoate + NH3  (cytosol)
   Genes: vei:Veis_0353 or lagg:B0E33_10030

2. L-erythro-4-Hydroxyglutamate:2-oxoglutarate aminotransferase, EC 2.6.1.1, 2.6.1.23
   (2S,4R)-2-amino-4-hydroxypentanedioate + 2-Oxoglutarate <-> (2R)-2-hydroxy-4-oxopentanedioate + L-Glutamate  (cytosol)
   Genes: fhw:RN87_08730

3. Amino-Acid N-Acetyltransferase, EC 2.3.1.1
   Acetyl-CoA + L-Glutamate -> N-Acetyl-L-glutamate + CoA + H+  (cytosol)
   Genes: ade:Adeh_1022

4. 5-Aminopentanoate:lipoate oxidoreductase (cyclizing), EC 1.21.4.1
   (R)-Lipoic acid + 5-Aminopentanoate <-> D-Proline + Dihydrolipoate  (cytosol)
   Genes: fhw:RN87_08680

5. N4-Acetylaminobutanal:NAD+ oxidoreductase, EC 1.2.1.3
   N4-Acetylaminobutanal + H2O + NAD <-> 4-Acetamidobutanoate + NADH + 2 H+  (cytosol)
   Genes: fhw:RN87_05310

6. 4-Aminobutyraldehyde:NAD+ oxidoreductase, EC 1.2.1.3
   4-Aminobutanal + H2O + NADP <-> GABA + NADPH + 2 H+  (cytosol)
   Genes: fhw:RN87_05310

7. 1-pyrroline dehydrogenase, EC 1.2.1.-, 1.2.1.19, 1.2.1.3
   H2O + NAD + 4-Aminobutanal <-> NADH + 2 H+ + GABA  (cytosol)
   Genes: fhw:RN87_05310

8. N-acetyl-L-citrulline amidohydrolase, EC 3.5.1.16
   N-Acetyl-L-citrulline + H2O <-> Acetate + Citrulline  (cytosol)
   Genes: hli:HLI_15790

9. 2-N-acetyl-L-ornithine amidohydrolase, EC 3.5.1.14, 3.5.1.16
   N-Acetylornithine + H2O <-> Acetate + Ornithine  (cytosol)
   Genes: hli:HLI_15790

10. Carbamoyl-phosphate:L-ornithine carbamoyltransferase, EC 2.1.3.3
   Ornithine + Carbamoylphosphate -> Citrulline + Phosphate + H+  (cytosol)
   Genes: csci:HDCHBGLK_00892

11. Ornithine Decarboxylase, EC 4.1.1.17
   Ornithine + H+ -> CO2 + Putrescine  (cytosol)
   Genes: nsh:GXM_10276

12. Acetyl-Coa:Putrescine N-Acetyltransferase, EC 2.3.1.57
   Putrescine + Acetyl-CoA -> N-Acetylputrescine + CoA + H+  (cytosol)
   Genes: hhw:NCTC503_00024

13. Urea:carbon-dioxide ligase (ADP-forming), EC 6.3.4.6
   Urea + ATP + H2CO3 <-> ADP + Phosphate + H+ + Allophanate  (cytosol)
   Genes: htq:FRZ44_06530

14. Urea-1-carboxylate amidohydrolase, EC 3.5.1.54
   Allophanate + H2O + 3 H+ -> 2 CO2 + 2 NH3  (cytosol)
   Genes: ndp:E2C04_14660 or rru:Rru_A1505

15. Proline Racemase, EC 5.1.1.4
   L-Proline -> D-Proline  (cytosol)
   Genes: apra:G3A50_21160

16. ARGDC, EC 4.1.1.19
   L-Arginine + H+ <-> Agmatine + CO2  (cytosol)
   Genes: fhw:RN87_05530

17. 1-pyrroline-5-carboxylate reductase, EC 1.5.1.2
   NADP + L-Proline <-> 1-Pyrroline-5-carboxylate + NADPH + 2 H+  (cytosol)
   Genes: fpla:A4U99_07255

18. 1-pyrroline-5-carboxylate reductase, EC 1.5.1.2
   NAD + L-Proline <-> NADH + 2 H+ + 1-Pyrroline-5-carboxylate  (cytosol)
   Genes: fpla:A4U99_07255

19. HPROa, EC 1.5.1.2
   trans-4-Hydroxy-L-proline + NAD <-> 3-Hydroxy-L-1-pyrroline-5-carboxylate + NADH + 2 H+  (cytosol)
   Genes: fpla:A4U99_07255

20. L-hydroxyproline dehydrogenase (NADP), EC 1.5.1.2
   NADP + trans-4-Hydroxy-L-proline <-> NADPH + 2 H+ + 3-Hydroxy-L-1-pyrroline-5-carboxylate  (cytosol)
   Genes: fpla:A4U99_07255

21. Creatinine iminohydrolase, EC 3.5.4.1, 3.5.4.21
   Creatinine + H2O + H+ <-> N-Methylhydantoin + NH3  (cytosol)
   Genes: loki:Lokiarch_40350

Genes: ndp:E2C04_14660, rru:Rru_A1505, vei:Veis_0353, lagg:B0E33_10030, hhw:NCTC503_00024, fhw:RN87_08730, csci:HDCHBGLK_00892, nsh:GXM_10276, fhw:RN87_08680, fhw:RN87_05310, hli:HLI_15790, htq:FRZ44_06530, apra:G3A50_21160, ade:Adeh_1022, fhw:RN87_05530, fpla:A4U99_07255, loki:Lokiarch_40350